di-trans,poly-cis-undecaprenyl phosphate biosynthesis in an organism or community that the file does not name
Subsystem of MGYG000316425.gff (ParkinsonLab/ChickenGIT_modeling), a genome-scale metabolic model of an organism or community that the file does not name. It holds 8 reactions and 1 gene.
The model file names no subsystems; reactions are grouped by the subsystem or pathway that their identifiers have in BiGG, VMH, KEGG or MetaCyc, so a group may be only a fragment of its pathway.

reaction | equation | compartment | EC | gene rule | PMID
rxn04308_c0: (2E,6E)-farnesyl-diphosphate:isopentenyl-diphosphate cistransferase (adding 8 isopentenyl units) | 7 Isopentenyldiphosphate + trans,trans,cis-Geranylgeranyl diphosphate -> 7 H+ + 7 PPi + Bactoprenyl diphosphate | cytosol | 2.5.1.31 | MGYG000316425_4_69173_69841 | -
rxn33834_c0: trans,trans,cis-geranylgeranyl-diphosphate:isopentenyl-diphosphate | H+ + Isopentenyldiphosphate + trans,trans,cis-Geranylgeranyl diphosphate -> PPi + ditrans,dicis-Pentaprenyl diphosphate | cytosol | 2.5.1.31 | MGYG000316425_4_69173_69841 | -
rxn33576_c0: ditrans,dicis-pentaprenyl-diphosphate:isopentenyl-diphosphate | Isopentenyldiphosphate + ditrans,dicis-Pentaprenyl diphosphate -> H+ + PPi + ditrans,tricis-Hexaprenyl diphosphate | cytosol | 2.5.1.31 | MGYG000316425_4_69173_69841 | -
rxn33320_c0: ditrans,tricis-hexaprenyl-diphosphate:isopentenyl-diphosphate | Isopentenyldiphosphate + ditrans,tricis-Hexaprenyl diphosphate -> H+ + PPi + ditrans,tetracis-Heptaprenyl diphosphate | cytosol | 2.5.1.31 | MGYG000316425_4_69173_69841 | -
rxn33047_c0: ditrans,tetracis-heptaprenyl-diphosphate:isopentenyl-diphosphate | Isopentenyldiphosphate + ditrans,tetracis-Heptaprenyl diphosphate -> H+ + PPi + ditrans,pentacis-Octaprenyl diphosphate | cytosol | 2.5.1.31 | MGYG000316425_4_69173_69841 | -
rxn32808_c0: ditrans,pentacis-octaprenyl-diphosphate:isopentenyl-diphosphate | Isopentenyldiphosphate + ditrans,pentacis-Octaprenyl diphosphate -> H+ + PPi + ditrans,hexacis-Nonaprenyl diphosphate | cytosol | 2.5.1.31 | MGYG000316425_4_69173_69841 | -
rxn32623_c0: ditrans,hexacis-nonaprenyl-diphosphate:isopentenyl-diphosphate | Isopentenyldiphosphate + ditrans,hexacis-Nonaprenyl diphosphate -> 3 H+ + PPi + all trans Decaprenyl diphosphate | cytosol | 2.5.1.31 | MGYG000316425_4_69173_69841 | -
rxn33674_c0: Di-trans-poly-cis-decaprenylcistransferase | Isopentenyldiphosphate + all trans Decaprenyl diphosphate -> H+ + PPi + Bactoprenyl diphosphate | cytosol | 2.5.1.31 | MGYG000316425_4_69173_69841 | -